One subsystem of filtered-Reactions.tbl (DriesClose/Validation-PaRMMoSaHN), a genome-scale metabolic model of an organism or community that the file does not name: 18 reactions and 3 genes.

reaction | equation | compartment | EC | gene rule | PMID
Tryptamine:oxygen oxidoreductase(deaminating)(flavin-containing) | H2O + O2 + Tryptamine → NH3 + H2O2 + Indoleacetaldehyde | cytosol | 1.4.3.4, 1.4.3.9 | KDHFCO_01180 or KDHFCO_08345 or KDHFCO_08350 | -
Tyramine:oxygen oxidoreductase(deaminating)(flavin-containing) | H2O + O2 + Tyramine → NH3 + H2O2 + 4-Hydroxyphenylacetaldehyde | cytosol | 1.4.3.4, 1.4.3.9 | KDHFCO_01180 or KDHFCO_08345 or KDHFCO_08350 | -
Aminoacetone:oxygen oxidoreductase(deaminating)(flavin-containing) | H2O + O2 + Aminoacetone → NH3 + H2O2 + 2-Oxopropanal | cytosol | 1.4.3.4, 1.4.3.9 | KDHFCO_01180 or KDHFCO_08345 or KDHFCO_08350 | -
4-[(1R)-2-Amino-1-hydroxyethyl]-1,2-benzenediol:oxygen oxidoreductase(deaminating)(flavin-containing) | H2O + O2 + Arterenol → NH3 + H2O2 + 3,4-Dihydroxymandelaldehyde | cytosol | 1.4.3.4, 1.4.3.9 | KDHFCO_01180 or KDHFCO_08345 or KDHFCO_08350 | -
Phenethylamine:oxygen oxidoreductase (deaminating) | H2O + O2 + Phenethylamine → NH3 + H2O2 + alpha-Tolualdehyde | cytosol | 1.4.3.4, 1.4.3.9 | KDHFCO_01180 or KDHFCO_08345 or KDHFCO_08350 | -
5-Hydroxytryptamine:oxygen oxidoreductase(deaminating)(flavin-containing) | H2O + O2 + Serotonin → NH3 + H2O2 + 5-Hydroxyindoleacetaldehyde | cytosol | 1.4.3.4, 1.4.3.9 | KDHFCO_01180 or KDHFCO_08345 or KDHFCO_08350 | -
4-[(1R)-1-Hydroxy-2-(methylamino)ethyl]-1,2-benzenediol:oxygen oxidoreductase(deaminating)(flavin-containing) | H2O + O2 + L-Adrenaline → H2O2 + Methanamine + 3,4-Dihydroxymandelaldehyde | cytosol | 1.4.3.4, 1.4.3.9 | KDHFCO_01180 or KDHFCO_08345 or KDHFCO_08350 | -
N-Acetylputrescine:oxygen oxidoreductase(deaminating)(flavin-containing) | H2O + O2 + N-Acetylputrescine → NH3 + H2O2 + N4-Acetylaminobutanal | cytosol | 1.4.3.4, 1.4.3.9 | KDHFCO_01180 or KDHFCO_08345 or KDHFCO_08350 | -
4-(2-Aminoethyl)-1,2-benzenediol:oxygen oxidoreductase(deaminating)(flavin-containing) | H2O + O2 + Dopamine → NH3 + H2O2 + Protocatechuatealdehyde | cytosol | 1.4.3.4, 1.4.3.9 | KDHFCO_01180 or KDHFCO_08345 or KDHFCO_08350 | -
N-Methylhistamine:oxygen oxidoreductase (deaminating) (copper-containing) | H2O + O2 + 3-Methylhistamine → NH3 + H2O2 + Methylimidazoleacetaldehyde | cytosol | 1.4.3.4, 1.4.3.9 | KDHFCO_01180 or KDHFCO_08345 or KDHFCO_08350 | -
3-Methoxytyramine:oxygen oxidoreductase (deaminating) (copper-containing) | H2O + O2 + 3-Methoxytyramine → NH3 + H2O2 + 3-Methoxy-4-hydroxyphenylacetaldehyde | cytosol | 1.4.3.4, 1.4.3.9 | KDHFCO_01180 or KDHFCO_08345 or KDHFCO_08350 | -
L-Normetanephrine:oxygen oxidoreductase (deaminating) (copper-containing) | H2O + O2 + L-Normetanephrine → NH3 + H2O2 + 3-Methoxy-4-hydroxyphenylglycolaldehyde | cytosol | 1.4.3.4, 1.4.3.9 | KDHFCO_01180 or KDHFCO_08345 or KDHFCO_08350 | -
L-Metanephrine:oxygen oxidoreductase (deaminating) (flavin-containing) | H2O + O2 + L-Metanephrine → H2O2 + Methanamine + 3-Methoxy-4-hydroxyphenylglycolaldehyde | cytosol | 1.4.3.4, 1.4.3.9 | KDHFCO_01180 or KDHFCO_08345 or KDHFCO_08350 | -
3-Hydroxykynurenamine:oxygen oxidoreductase(deaminating)(flavin-containing) | O2 + 3-Hydroxykynurenamine → NH3 + H2O2 + Quinoline-4,8-diol | cytosol | 1.4.3.4, 1.4.3.9 | KDHFCO_01180 or KDHFCO_08345 or KDHFCO_08350 | -
5-Hydroxykynurenamine:oxygen oxidoreductase(deaminating)(flavin-containing) | O2 + 5-Hydroxykynurenamine → NH3 + H2O2 + Quinoline-4,6-diol | cytosol | 1.4.3.4, 1.4.3.9 | KDHFCO_01180 or KDHFCO_08345 or KDHFCO_08350 | -
didemethylcitalopram:oxygen oxidoreductase(deaminating)(flavin-containing) | H2O + O2 + Didemethylcitalopram → NH3 + H2O2 + Citalopram aldehyde | cytosol | 1.4.3.4, 1.4.3.9 | KDHFCO_01180 or KDHFCO_08345 or KDHFCO_08350 | -
Citalopram:oxygen oxidoreductase(deaminating)(flavin-containing) | H2O + O2 + Citalopram → H2O2 + Citalopram aldehyde + (CH3)2NH | cytosol | 1.4.3.4, 1.4.3.9 | KDHFCO_01180 or KDHFCO_08345 or KDHFCO_08350 | -
Demethylcitalopram:oxygen oxidoreductase(deaminating)(flavin-containing) | H2O + O2 + Demethylcitalopram → H2O2 + Methanamine + Citalopram aldehyde | cytosol | 1.4.3.4, 1.4.3.9 | KDHFCO_01180 or KDHFCO_08345 or KDHFCO_08350 | -

Subsystem: TYR-DEG-4HPAC